Cardiolipin Biosynthesis CL(18:0/20:5(5Z,8Z,11Z,14Z,17Z)/20:4(5Z,8Z,11Z,14Z)/20:5(5Z,8Z,11Z,14Z,17Z)) (SMP0651135)

Organism: Rattus norvegicus
Category: Metabolite Pathway / Metabolic

Description:
Cardiolipin (CL) is an important component of the inner mitochondrial membrane where it constitutes about 20% of the total lipid composition. It is essential for the optimal function of numerous enzymes that are involved in mitochondrial energy metabolism (Wikipedia). Cardiolipin biosynthesis occurs mainly in the mitochondria, but there also exists an alternative synthesis route for CDP-diacylglycerol that takes place in the endoplasmic reticulum. This second route may supplement this pathway. All membrane-localized enzymes are coloured dark green in the image. First, dihydroxyacetone phosphate (or glycerone phosphate) from glycolysis is used by the cytosolic enzyme glycerol-3-phosphate dehydrogenase [NAD(+)] to synthesize sn-glycerol 3-phosphate. Second, the mitochondrial outer membrane enzyme glycerol-3-phosphate acyltransferase esterifies an acyl-group to the sn-1 position of sn-glycerol 3-phosphate to form 1-acyl-sn-glycerol 3-phosphate (lysophosphatidic acid or LPA). Third, the enzyme 1-acyl-sn-glycerol-3-phosphate acyltransferase converts LPA into phosphatidic acid (PA or 1,2-diacyl-sn-glycerol 3-phosphate) by esterifying an acyl-group to the sn-2 position of the glycerol backbone. PA is then transferred to the inner mitochondrial membrane to continue cardiolipin synthesis. Fourth, magnesium-dependent phosphatidate cytidylyltransferase catalyzes the conversion of PA into CDP-diacylglycerol. Fifth, CDP-diacylglycerol--glycerol-3-phosphate 3-phosphatidyltransferase synthesizes phosphatidylglycerophosphate (PGP). Sixth, phosphatidylglycerophosphatase and protein-tyrosine phosphatase dephosphorylates PGP to form phosphatidylglycerol (PG). Last, cardiolipin synthase catalyzes the synthesis of cardiolipin by transferring a phosphatidyl group from a second CDP-diacylglycerol to PG. It requires a divalent metal cation cofactor.

References:
PMID 15057822, PMID 22673903, PMID 15489334, PMID 15632090